One subsystem of Path2Models BMID000000141890, a genome-scale metabolic model of Bacillus pseudofirmus (strain OF4): 19 reactions and 35 genes.
The model assigns no subsystems; reactions are grouped by the KEGG pathway of their KEGG reaction, so a group may be only a fragment of its pathway. Arrows are two-way because the pipeline did not curate directions.

- H(+) + H2O + 4-Imidazolone-5-propanoate ⇌ H(+) + N-formimidoyl-L-glutamate(1-) in the intracellular. 4-imidazolone-5-propanoate amidohydrolase (EC 3.5.2.7), encoded by BpOF4_16620 or MetaCyc_GJI9_1788_MONOMER.
- H2O + N-formimidoyl-L-glutamate(1-) ⇌ formamide + L-glutamate in the intracellular. N-Formimino-L-glutamate formiminohydrolase (EC 3.5.3.8), encoded by BpOF4_16615 or MetaCyc_GJI9_1787_MONOMER.
- 3-(imidazol-4-yl)-2-oxopropyl phosphate(2-) + L-glutamate ⇌ L-histidinol phosphate(1-) + 2-oxoglutarate in the intracellular. 5-Amino-2-oxopentanoate:2-oxoglutarate aminotransferase (EC 2.6.1.9), encoded by BpOF4_15485 or MetaCyc_GJI9_1567_MONOMER.
- H(+) + H2O + 4-oxoglutaramate ⇌ H(+) + NH4(+) + 2-oxoglutarate in the intracellular. R00270, no gene assigned.
- NH4(+) + trans-urocanate ⇌ L-histidine zwitterion in the intracellular. L-histidine ammonia-lyase (urocanate-forming) (EC 4.3.1.3), encoded by BpOF4_16695 or MetaCyc_GJI9_1803_MONOMER.
- H2O + L-histidinal + NAD(+) ⇌ 2 H(+) + NADH(2-) + L-histidine zwitterion in the intracellular. L-histidinal:NAD+ oxidoreductase (EC 1.1.1.23), encoded by BpOF4_05380 or MetaCyc_GJI9_3502_MONOMER.
- 2 H(+) + NADH(2-) + imidazole-4-acetate ⇌ imidazole-4-acetaldehyde + H2O + NAD(+) in the intracellular. Imidazole acetaldehyde:NAD+ oxidoreductase (EC 1.2.1.3), encoded by BpOF4_10305 or BpOF4_10520 or BpOF4_12550 or BpOF4_16920 or BpOF4_21524.
- H(+) + NADH(2-) + L-histidinal ⇌ L-histidinol(1+) + NAD(+) in the intracellular. L-Histidinol:NAD+ oxidoreductase (EC 1.1.1.23), encoded by BpOF4_05380 or MetaCyc_GJI9_3502_MONOMER.
- L-histidinol(1+) + phosphate ⇌ L-histidinol phosphate(1-) + H2O in the intracellular. L-Histidinol-phosphate phosphohydrolase (EC 3.1.3.15), encoded by BpOF4_03575 or BpOF4_15175 or MetaCyc_GJI9_3144_MONOMER.
- H2O + N(tele)-methylhistaminium + dioxygen ⇌ NH4(+) + hydrogen peroxide + 1-methylimidazole-4-acetaldehyde in the intracellular. N-Methylhistamine:oxygen oxidoreductase (deaminating) (copper-containing) (EC 1.4.3.4), encoded by BpOF4_04265.
- H(+) + D-erythro-1-(imidazol-4-yl)glycerol 3-phosphate(2-) + 5-amino-1-(5-phospho-D-ribosyl)imidazole-4-carboxamide(2-) + L-glutamate ⇌ 5-[(5-phospho-1-deoxy-D-ribulos-1-ylimino)methylamino]-1-(5-phospho-D-ribosyl)imidazole-4-carboxamide + L-glutamine zwitterion in the intracellular. R04558 (EC 2.4.2.-, 4.1.3.-), encoded by BpOF4_05360 or BpOF4_05370 or MetaCyc_GJI9_3498_MONOMER or MetaCyc_GJI9_3500_MONOMER.
- 1-(5-phospho-D-ribosyl)-5-[(5-phospho-D-ribosylamino)methylideneamino]imidazole-4-carboxamide(4-) ⇌ 5-[(5-phospho-1-deoxy-D-ribulos-1-ylimino)methylamino]-1-(5-phospho-D-ribosyl)imidazole-4-carboxamide in the intracellular. N-(5'-Phospho-D-ribosylformimino)-5-amino-1- (5''-phospho-D-ribosyl)-4-imidazolecarboxamide ketol-isomerase (EC 5.3.1.16), encoded by BpOF4_05365 or MetaCyc_GJI9_3499_MONOMER.
- L-glutamate + 5-formimidoyltetrahydrofolate(2-) ⇌ N-formimidoyl-L-glutamate(1-) + (6S)-5,6,7,8-tetrahydrofolate in the intracellular. 5-Formiminotetrahydrofolate:L-glutamate N-formiminotransferase (EC 2.1.2.5, 4.3.1.4), encoded by BpOF4_16615.
- H(+) + 4-Imidazolone-5-propanoate ⇌ H(+) + H2O + trans-urocanate in the intracellular. 4,5-Dihydro-4-oxo-5-imidazolepropanoate hydro-lyase (EC 4.2.1.49), encoded by BpOF4_16625 or MetaCyc_GJI9_1789_MONOMER.
- ATP + 5-phosphoribosyl diphosphate ⇌ diphosphate(3-) + 1-(5-phospho-D-ribosyl)-ATP in the intracellular. 1-(5-phospho-D-ribosyl)-ATP:diphosphate phospho-alpha-D-ribosyl-transferase (EC 2.4.2.17), encoded by BpOF4_05385 or BpOF4_05390 or MetaCyc_GJI9_3504_MONOMER or MetaCyc_GJI9_3503_MONOMER.
- H(+) + diphosphate(3-) + 1-(5-phosphoribosyl)-5'-AMP ⇌ 1-(5-phospho-D-ribosyl)-ATP + H2O in the intracellular. Phosphoribosyl-ATP pyrophosphohydrolase (EC 3.6.1.31), encoded by BpOF4_05355 or MetaCyc_GJI9_3497_MONOMER.
- 3-(imidazol-4-yl)-2-oxopropyl phosphate(2-) + H2O ⇌ D-erythro-1-(imidazol-4-yl)glycerol 3-phosphate(2-) in the intracellular. D-erythro-1-(Imidazol-4-yl)glycerol 3-phosphate hydro-lyase (EC 4.2.1.19), encoded by BpOF4_05375 or MetaCyc_GJI9_3501_MONOMER.
- 1-(5-phospho-D-ribosyl)-5-[(5-phospho-D-ribosylamino)methylideneamino]imidazole-4-carboxamide(4-) ⇌ 1-(5-phosphoribosyl)-5'-AMP + H2O in the intracellular. 1-(5-phospho-D-ribosyl)-AMP 1,6-hydrolase (EC 3.5.4.19), encoded by BpOF4_05355 or MetaCyc_GJI9_3497_MONOMER.
- H(+) + H2O + 4-Imidazolone-5-propanoate ⇌ H(+) + formyl-isoglutamine in the intracellular. R04282, no gene assigned.

Subsystem: Histidine metabolism